One subsystem of iDT1294Photo (wasd-2025/PNSB), a genome-scale metabolic model of an organism or community that the file does not name: 223 reactions and 180 genes (part 1 of 2).
The model file names no subsystems; reactions are grouped by the subsystem or pathway that their identifiers have in BiGG, VMH, KEGG or MetaCyc, so a group may be only a fragment of its pathway.

1. L-leucine transport via ABC system (periplasm)
   H2O + ATP + L-Leucine → L-Leucine + Phosphate + ADP + H+  (unknown)
   Genes: RPE_RS19250 or RPE_RS23475 or RPE_RS03690 or RPE_RS04270 or RPE_RS13695

2. L-arginine transport via ABC system (periplasm), EC 3.6.3.21
   H2O + ATP + L-Arginine → Phosphate + ADP + H+ + L-Arginine  (unknown)
   Genes: RPE_RS13700 or RPE_RS13705 or RPE_RS13710 or RPE_RS13715 or RPE_RS00940 or RPE_RS04270

3. L-glutamine transport via ABC system (periplasm), EC 3.6.3.21
   H2O + ATP + L-Glutamine → Phosphate + ADP + H+ + L-Glutamine  (unknown)
   Genes: RPE_RS13700 or RPE_RS13705 or RPE_RS13710 or RPE_RS13715 or RPE_RS00940 or RPE_RS04270

4. Bicarbonate transport (Na/HCO3 cotransport periplasme)
   Bicarbonate (hco3_p_u) + Sodium (na1_p_u) ⇌ Sodium (na1_c_u) + Bicarbonate (hco3_c_u)  (unknown)
   Genes: RPE_RS16060

5. Putrescine transport via ABC system (periplasm), EC 3.6.3.31
   H2O + ATP + Putrescine → Phosphate + Putrescine + ADP + H+  (unknown)
   Genes: RPE_RS10110 or RPE_RS20395 or RPE_RS20400 or RPE_RS20405

6. Bicarbonate transport via ABC system (periplasm)
   H2O + ATP + Bicarbonate → Phosphate + ADP + Bicarbonate + H+  (unknown)
   Genes: RPE_RS00530 or RPE_RS16060 or RPE_RS18460 or RPE_RS19285 or RPE_RS19295 or RPE_RS19455

7. Copper transport via ABC system (periplasm), EC 3.6.3.4
   H2O + ATP + Copper → Phosphate + Copper + ADP + H+  (unknown)
   Genes: RPE_RS00055 or RPE_RS19390 or RPE_RS19705

8. Cyanate transport
   H2O + ATP + Cyanate → Phosphate + ADP + H+ + Cyanate  (unknown)
   Genes: RPE_RS23165 or RPE_RS23170 or RPE_RS23175

9. H2O transport via diffusion (periplasm)
   H2O (h2o_p_u) ⇌ H2O (h2o_c_u)  (unknown)

10. Nitrate transport via ABC system (periplasm), EC 3.6.3.26
   H2O + ATP + Nitrate → Phosphate + ADP + H+ + Nitrate  (unknown)
   Genes: RPE_RS00530 or RPE_RS16060 or RPE_RS18460 or RPE_RS19285 or RPE_RS19295 or RPE_RS19455 or RPE_RS19450 or RPE_RS06385 or RPE_RS06390 or RPE_RS06395 or RPE_RS06400

11. Sodium:potassium antiporter (periplasm to cytosol)
   Sodium (na1_c_u) + Potassium (k_p_u) → Potassium (k_c_u) + Sodium (na1_p_u)  (unknown)
   Genes: RPE_RS06465

12. Plastoquinine insertion into the cytoplasmic membrane
   Plastoquinol (pqh2_c_u) → Plastoquinol (pqh2_cm_c_u)  (unknown)

13. CO2 transporter via diffusion (periplasm)
   CO2 (co2_p_u) ⇌ CO2 (co2_c_u)  (unknown)

14. Methanol reversible transport via diffusion (periplasm)
   Methanol (meoh_p_u) ⇌ Methanol (meoh_c_u)  (unknown)

15. D-alanine transport via ABC peptide transporter
   H2O + ATP + D-Alanine → Phosphate + ADP + H+ + D-Alanine  (unknown)
   Genes: RPE_RS02965 or RPE_RS05030 or RPE_RS05035

16. D-alanyl-D-alanine (DalaDala) transport via ABC system (periplasm)
   H2O + ATP + D-Alanyl-D-alanine → Phosphate + ADP + H+ + D-Alanyl-D-alanine  (unknown)
   Genes: RPE_RS19250 or RPE_RS23475 or RPE_RS03690 or RPE_RS04270 or RPE_RS13695

17. Nitrite ABC ATPase (uptake, periplasm)
   H2O + ATP + Nitrite → Phosphate + ADP + Nitrite + H+  (unknown)

18. Proton (H+) P-type ATPase (uptake, periplasm)
   H+ + H2O + ATP → Phosphate + ADP + 2 H+  (unknown)

19. Chloride transport out via proton antiport (1:1) (periplasm)
   H+ (h_c_u) + Chloride (cl_c_u) → H+ (h_p_u) + Chloride (cl_p_u)  (unknown)

20. Na+ export via NADPH dependent Mnh complex
   Sodium + H+ + Plastoquinone + NADPH → Plastoquinol + NADP+ + Sodium  (unknown)
   Genes: RPE_RS12710

21. H+ export PcxA
   H+ (h_c_u) → H+ (h_p_u)  (unknown)

22. L-alanine transport via ABC system (periplasm)
   H2O + ATP + L-Alanine → Phosphate + ADP + L-Alanine + H+  (unknown)
   Genes: RPE_RS19250 or RPE_RS23475 or RPE_RS03690 or RPE_RS04270 or RPE_RS13695

23. L-glutamate transport via proton symport, reversible (periplasm)
   H+ (h_p_u) + L-Glutamate (glu__L_p_u) → H+ (h_c_u) + L-Glutamate (glu__L_c_u)  (unknown)
   Genes: RPE_RS00345 or (RPE_RS09950 and RPE_RS00485) or (RPE_RS09935 and RPE_RS13695) or RPE_RS13700

24. L-histidine transport via ABC system (periplasm), EC 3.6.3.21
   H2O + ATP + L-Histidine → Phosphate + L-Histidine + ADP + H+  (unknown)
   Genes: RPE_RS19250 or RPE_RS23475 or RPE_RS03690 or RPE_RS04270 or RPE_RS13695

25. L-lysine transport via ABC system (periplasm), EC 3.6.3.21
   H2O + ATP + L-Lysine → L-Lysine + Phosphate + ADP + H+  (unknown)
   Genes: RPE_RS19250 or RPE_RS23475 or RPE_RS03690 or RPE_RS04270 or RPE_RS13695

26. L-proline transport via ABC system (periplasm)
   H2O + ATP + L-Proline → Phosphate + ADP + H+ + L-Proline  (unknown)
   Genes: RPE_RS19250 or RPE_RS23475 or RPE_RS03690 or RPE_RS04270 or RPE_RS13695

27. L-proline reversible transport via proton symport (periplasm)
   H+ (h_p_u) + L-Proline (pro__L_p_u) ⇌ H+ (h_c_u) + L-Proline (pro__L_c_u)  (unknown)
   Genes: RPE_RS14430 or RPE_RS23905

28. 1,4-alpha-D-glucan transport via ABC system (periplasm)
   H2O + ATP + 1,4-alpha-D-glucan → Phosphate + ADP + H+ + 1,4-alpha-D-glucan  (unknown)
   Genes: RPE_RS18445 or RPE_RS18450 or RPE_RS18455 or RPE_RS18460

29. Na+/ 2,3-Dioxo-L-gulonate symport (periplasm)
   Sodium (na1_p_u) + 2,3-Dioxo-L-gulonate (23doguln_p_u) → Sodium (na1_c_u) + 2,3-Dioxo-L-gulonate (23doguln_c_u)  (unknown)
   Genes: RPE_RS11080 and RPE_RS11090

30. 2-Deoxy-D-glucose transport via PEP:Pyr PTS (periplasm)
   Phosphoenolpyruvate + 2 Deoxy D glucose → Pyruvate + 2 Deoxy D glucose 6 phosphate  (unknown)
   Genes: RPE_RS00800

31. Pyruvate reversible transport via proton symport (periplasm)
   H+ (h_p_u) + Pyruvate (pyr_p_u) ⇌ Pyruvate (pyr_c_u) + H+ (h_c_u)  (unknown)
   Genes: RPE_RS09025 or RPE_RS24465

32. N-Acetyl-D-glucosamine transport via PEP:Pyr PTS  (periplasm)
   Phosphoenolpyruvate + N-Acetyl-D-glucosamine → Pyruvate + N-Acetyl-D-glucosamine 6-phosphate  (unknown)
   Genes: RPE_RS00800

33. N-acetyl-D-mannosamine transport via PTS (periplasm)
   Phosphoenolpyruvate + N-Acetyl-D-mannosamine → Pyruvate + N-Acetyl-D-mannosamine 6-phosphate  (unknown)
   Genes: RPE_RS00800

34. N-acetylmuramate transport via PEP:Pyr PTS (periplasm)
   Phosphoenolpyruvate + N-Acetylmuramate → Pyruvate + N-acetylmuramate 6-phosphate  (unknown)
   Genes: RPE_RS00800

35. Acetate reversible transport via proton symport (periplasm)
   H+ (h_p_u) + Acetate (ac_p_u) ⇌ H+ (h_c_u) + Acetate (ac_c_u)  (unknown)

36. Adenosylcobalamin transport via ABC system (periplasm)
   H2O + ATP + Adenosylcobalamin → Phosphate + ADP + H+ + Adenosylcobalamin  (unknown)
   Genes: (RPE_RS15685 and RPE_RS15690 and RPE_RS15695) or (RPE_RS02650 and RPE_RS02655 and RPE_RS02660)

37. Autoinducer-2 ABC transporter
   H2O + ATP + (2R,4S)-2-methyl-2,3,3,4-tetrahydroxytetrahydrofuran → Phosphate + ADP + H+ + (2R,4S)-2-methyl-2,3,3,4-tetrahydroxytetrahydrofuran  (unknown)
   Genes: RPE_RS02155 or RPE_RS03320 or RPE_RS06990 or RPE_RS08305 or RPE_RS08600 or RPE_RS10700 or RPE_RS11040 or RPE_RS12005 or RPE_RS15335 or RPE_RS15585 or RPE_RS16070 or RPE_RS16660 or RPE_RS18810 or RPE_RS18985

38. 2-oxoglutarate reversible transport via symport (periplasm)
   H+ (h_p_u) + 2-Oxoglutarate (akg_p_u) ⇌ H+ (h_c_u) + 2-Oxoglutarate (akg_c_u)  (unknown)
   Genes: RPE_RS14430 or RPE_RS23905

39. D-allose transport via ABC system (periplasm)
   H2O + ATP + D-Allose → Phosphate + ADP + H+ + D-Allose  (unknown)
   Genes: RPE_RS01525 or RPE_RS03320 or RPE_RS08600 or RPE_RS10280 or RPE_RS11040 or RPE_RS15955 or RPE_RS16075 or RPE_RS19255

40. Aerobactin transport via ABC system (periplasm)
   H2O + ATP + Aerobactin → Phosphate + ADP + H+ + Aerobactin  (unknown)
   Genes: RPE_RS00530 or RPE_RS01070 or RPE_RS01525 or RPE_RS02620 or RPE_RS03320 or RPE_RS03815 or RPE_RS05485 or RPE_RS06160 or RPE_RS07280 or RPE_RS07410 or RPE_RS10280 or RPE_RS11040 or RPE_RS12005 or RPE_RS14520 or RPE_RS14900 or RPE_RS15545

41. Arbutin transport via PEP:Pyr PTS (periplasm)
   Phosphoenolpyruvate + Arbutin → Pyruvate + Arbutin 6-phosphate  (unknown)
   Genes: RPE_RS02170 or RPE_RS04145

42. L-arabinose transport via ABC system (periplasm), EC 3.6.3.17
   H2O + ATP + L-Arabinose → Phosphate + ADP + H+ + L-Arabinose  (unknown)
   Genes: RPE_RS02620 or RPE_RS03320 or RPE_RS05045 or RPE_RS05485 or RPE_RS06385 or RPE_RS08305 or RPE_RS08540 or RPE_RS10280 or RPE_RS10700 or RPE_RS12770 or RPE_RS15335 or RPE_RS16010 or RPE_RS16660 or RPE_RS18460

43. L-arabinose transport via proton symport (periplasm)
   H+ (h_p_u) + L-Arabinose (arab__L_p_u) ⇌ H+ (h_c_u) + L-Arabinose (arab__L_c_u)  (unknown)
   Genes: RPE_RS02195 or RPE_RS02200 or RPE_RS02210 or RPE_RS02730 or RPE_RS06955

44. L-ascorbate transport via PEP:Pyr PTS (periplasm)
   Phosphoenolpyruvate + L-Ascorbate → Pyruvate + L-ascorbate-6-phosphate  (unknown)
   Genes: RPE_RS00800

45. L-aspartate transport via ABC system (periplasm), EC 3.6.3.21
   H2O + ATP + L-Aspartate → L-Aspartate + Phosphate + ADP + H+  (unknown)
   Genes: RPE_RS13700 and RPE_RS13695 and RPE_RS13705 and RPE_RS13710

46. Butanesulfonate transport via ABC system (periplasm)
   H2O + ATP + Butanesulfonate → Phosphate + ADP + H+ + Butanesulfonate  (unknown)
   Genes: RPE_RS00525 or RPE_RS06155 or RPE_RS06390 or (RPE_RS16005 and RPE_RS00530) or RPE_RS01150 or RPE_RS01525 or RPE_RS01560 or RPE_RS02135 or RPE_RS02190 or RPE_RS02620 or RPE_RS02655 or RPE_RS03320

47. Cobinamide transport via ABC system (uptake, periplasm), EC 3.6.3.33
   H2O + ATP + Cobinamide → Phosphate + ADP + H+ + Cobinamide  (unknown)
   Genes: (RPE_RS15685 and RPE_RS15690 and RPE_RS15695) or (RPE_RS02650 and RPE_RS02655 and RPE_RS02660)

48. Cob(1)alamin transport via ABC system (periplasm), EC 3.6.3.33
   H2O + ATP + Cob(I)alamin → Phosphate + ADP + H+ + Cob(I)alamin  (unknown)
   Genes: (RPE_RS15685 and RPE_RS15690 and RPE_RS15695) or (RPE_RS02650 and RPE_RS02655 and RPE_RS02660)

49. Cellobiose transport via PEPPyr PTS
   Phosphoenolpyruvate + Cellobiose → Pyruvate + 6-Phospho-beta-D-glucosyl-(1,4)-D-glucose  (unknown)
   Genes: RPE_RS00800

50. L-Cysteinylglycine (Cys-Gly) transport via ABC system (periplasm)
   H2O + ATP + Cys Gly → Cys Gly + Phosphate + ADP + H+  (unknown)
   Genes: RPE_RS02620 or RPE_RS03320 or RPE_RS05485 or RPE_RS06160 or RPE_RS07410 or RPE_RS08600 or RPE_RS08745 or RPE_RS11040 or RPE_RS16660 or (RPE_RS24140 and RPE_RS01525) or RPE_RS06385 or RPE_RS07410 or RPE_RS10280 or RPE_RS11040 or RPE_RS16495 or RPE_RS16660 or RPE_RS19460

51. Chitobiose transport via PEP:Pyr PTS (periplasm)
   Phosphoenolpyruvate + N,N'-diacetylchitobiose → Pyruvate + Diacetylchitobiose-6-phosphate  (unknown)
   Genes: RPE_RS00800

52. Coprogen transport via ABC system (periplasm)
   H2O + ATP + Coprogen → Phosphate + ADP + H+ + Coprogen  (unknown)
   Genes: RPE_RS00530 or RPE_RS01070 or RPE_RS01525 or RPE_RS01560 or RPE_RS02620 or RPE_RS02655 or RPE_RS07280 or RPE_RS07410 or RPE_RS10280 or RPE_RS11040 or RPE_RS12005 or RPE_RS14520 or RPE_RS15830 or RPE_RS16660 or RPE_RS18915 or RPE_RS19285 or RPE_RS19750

53. D-carnitine transport via ABC system (periplasm)
   H2O + ATP + D-Carnitine → Phosphate + ADP + H+ + D-Carnitine  (unknown)
   Genes: RPE_RS00530 or RPE_RS01070 or RPE_RS01525 or RPE_RS01560 or RPE_RS02620 or RPE_RS02655 or RPE_RS07280 or RPE_RS07410 or RPE_RS10280 or RPE_RS11040 or RPE_RS12005 or RPE_RS14520 or RPE_RS15830 or RPE_RS16660 or RPE_RS18915 or RPE_RS19285 or RPE_RS19750

54. D-carnitine outward transport (H+ antiport)
   H+ (h_p_u) + D-Carnitine (crn__D_p_u) ⇌ H+ (h_c_u) + D-Carnitine (crn__D_c_u)  (unknown)
   Genes: RPE_RS14430 or RPE_RS23905

55. L-carnitine transport via ABC system (periplasm)
   H2O + ATP + L-Carnitine → Phosphate + ADP + H+ + L-Carnitine  (unknown)
   Genes: RPE_RS00530 or RPE_RS01070 or RPE_RS01525 or RPE_RS01560 or RPE_RS02620 or RPE_RS02655 or RPE_RS07280 or RPE_RS07410 or RPE_RS10280 or RPE_RS11040 or RPE_RS12005 or RPE_RS14520 or RPE_RS15830 or RPE_RS16660 or RPE_RS18915 or RPE_RS19285 or RPE_RS19750

56. L-carnitine outward transport (H+ antiport)
   H+ (h_p_u) + L-Carnitine (crn_p_u) ⇌ H+ (h_c_u) + L-Carnitine (crn_c_u)  (unknown)
   Genes: RPE_RS14430 or RPE_RS23905

57. Crotonobetaine transport via ABC system (periplasm)
   H2O + ATP + Crotonobetaine → Phosphate + ADP + H+ + Crotonobetaine  (unknown)
   Genes: RPE_RS11035 or (RPE_RS15950 and RPE_RS00530) or RPE_RS03320 or RPE_RS03815 or RPE_RS05485 or RPE_RS06160 or RPE_RS06945 or RPE_RS10280 or RPE_RS10700 or RPE_RS11040 or RPE_RS15585 or RPE_RS15590 or RPE_RS18005 or RPE_RS18460 or RPE_RS18810 or RPE_RS19285 or RPE_RS19750

58. Cronobetaine outward transport (H+ antiport)
   H+ (h_p_u) + Crotonobetaine (ctbt_p_u) ⇌ H+ (h_c_u) + Crotonobetaine (ctbt_c_u)  (unknown)
   Genes: RPE_RS14430 or RPE_RS23905

59. Copper transport out via permease (no H+)
   Cu+ (cu_c_u) → Cu+ (cu_p_u)  (unknown)
   Genes: RPE_RS15225 or RPE_RS22900

60. Ethanesulfonate transport via ABC system (periplasm)
   H2O + ATP + Ethanesulfonate → Phosphate + ADP + H+ + Ethanesulfonate  (unknown)
   Genes: RPE_RS16005 and RPE_RS15995 and RPE_RS16010

61. Fructose transport via PEP:Pyr PTS (f6p generating) (periplasm)
   Phosphoenolpyruvate + D-Fructose → D-Fructose 6-phosphate + Pyruvate  (unknown)
   Genes: RPE_RS00800

62. D-fructose transport via PEP:Pyr PTS (periplasm)
   Phosphoenolpyruvate + D-Fructose → Pyruvate + D-Fructose 1-phosphate  (unknown)
   Genes: RPE_RS04150 and RPE_RS00800

63. F- efflux transport
   Fluoride (f_c_u) → Fluoride (f_p_u)  (unknown)
   Genes: RPE_RS14330

64. Sn-glycerol-3-phosphocholine transport via ABC system (periplasm)
   H2O + ATP + Sn-Glycero-3-phosphocholine → Phosphate + ADP + H+ + Sn-Glycero-3-phosphocholine  (unknown)
   Genes: RPE_RS02190 or RPE_RS00530 or RPE_RS01525 or RPE_RS02200 or RPE_RS02730 or RPE_RS02210 or RPE_RS02195

65. Sn-glycerol-3-phosphoethanolamine transport via ABC system (periplasm)
   H2O + ATP + Sn-Glycero-3-phosphoethanolamine → Phosphate + ADP + H+ + Sn-Glycero-3-phosphoethanolamine  (unknown)
   Genes: RPE_RS02190 or RPE_RS00530 or RPE_RS01525 or RPE_RS02200 or RPE_RS02730 or RPE_RS02210 or RPE_RS02195

66. Sn-glycerol-3-phosphoglycerol transport via ABC system (periplasm)
   H2O + ATP + Glycerophosphoglycerol → Phosphate + ADP + H+ + Glycerophosphoglycerol  (unknown)
   Genes: RPE_RS02190 or RPE_RS00530 or RPE_RS01525 or RPE_RS02200 or RPE_RS02730 or RPE_RS02210 or RPE_RS02195

67. Sn-glycerol-3-phosphoethanolamine transport via ABC system (periplasm)
   H2O + ATP + Sn-Glycero-3-phospho-1-inositol → Phosphate + ADP + H+ + Sn-Glycero-3-phospho-1-inositol  (unknown)
   Genes: RPE_RS02190 or RPE_RS00530 or RPE_RS01525 or RPE_RS02200 or RPE_RS02730 or RPE_RS02210 or RPE_RS02195

68. Sn-glycerol-3-phosphoserine transport via ABC system (periplasm)
   H2O + ATP + Glycerophosphoserine → Phosphate + ADP + H+ + Glycerophosphoserine  (unknown)
   Genes: RPE_RS02190 or RPE_RS00530 or RPE_RS01525 or RPE_RS02200 or RPE_RS02730 or RPE_RS02210 or RPE_RS02195

69. Galactitol transport via PEP:Pyr PTS (periplasm)
   Phosphoenolpyruvate + Galactitol → Pyruvate + Galactitol 1-phosphate  (unknown)
   Genes: RPE_RS00800

70. D-galactose transport via ABC system (periplasm), EC 3.6.3.17
   H2O + ATP + D-Galactose → Phosphate + ADP + H+ + D-Galactose  (unknown)
   Genes: RPE_RS08540 or RPE_RS11040 or RPE_RS12770 or RPE_RS16010 or RPE_RS18985 or RPE_RS19460 or RPE_RS19860 or RPE_RS20405 or RPE_RS21040

71. D-glucosamine transport via PEP:Pyr PTS (periplasm)
   Phosphoenolpyruvate + D-Glucosamine → D-Glucosamine 6-phosphate + Pyruvate  (unknown)
   Genes: RPE_RS00800

72. D-glucose transport via ABC system (periplasm), EC 3.6.3.17
   H2O + ATP + D-Glucose → Phosphate + ADP + H+ + D-Glucose  (unknown)
   Genes: RPE_RS08540 or RPE_RS11040 or RPE_RS12770 or RPE_RS16010

73. D-glucose transport via PEP:Pyr PTS (periplasm)
   Phosphoenolpyruvate + D-Glucose → Pyruvate + D-Glucose 6-phosphate  (unknown)
   Genes: RPE_RS00800

74. L-glutamate transport via ABC system (periplasm), EC 3.6.3.21
   H2O + ATP + L-Glutamate → Phosphate + ADP + H+ + L-Glutamate  (unknown)
   Genes: RPE_RS01525 or RPE_RS03320 or RPE_RS08600 or RPE_RS10280 or RPE_RS11040 or RPE_RS15955 or RPE_RS16075 or RPE_RS19255

75. Sn-Glycerol 2-phosphate transport via ABC system (periplasm)
   H2O + ATP + Glycerol 2-phosphate → Phosphate + ADP + H+ + Glycerol 2-phosphate  (unknown)
   Genes: RPE_RS02200 and RPE_RS02210 and RPE_RS02730 and RPE_RS02195 and RPE_RS02190

76. Sn-Glycerol 3-phosphate transport via ABC system (periplasm), EC 3.6.3.20
   H2O + ATP + Glycerol 3-phosphate → Glycerol 3-phosphate + Phosphate + ADP + H+  (unknown)
   Genes: RPE_RS02200 and RPE_RS02210 and RPE_RS02730 and RPE_RS02195 and RPE_RS02190

77. L-homoserineserine efflux via proton symport
   H+ (h_p_u) + L-Homoserine (hom__L_c_u) → H+ (h_c_u) + L-Homoserine (hom__L_p_u)  (unknown)
   Genes: RPE_RS03505

78. L-isoleucine transport via ABC system (periplasm)
   H2O + ATP + L-Isoleucine → Phosphate + ADP + H+ + L-Isoleucine  (unknown)
   Genes: RPE_RS19250

79. Indole transport via proton symport, irreversible (periplasm)
   H+ (h_c_u) + Indole (indole_c_u) → H+ (h_p_u) + Indole (indole_p_u)  (unknown)
   Genes: RPE_RS06205 or RPE_RS08470

80. Isethionate transport via ABC system (periplasm)
   H2O + ATP + Isethionic acid → Phosphate + ADP + H+ + Isethionic acid  (unknown)
   Genes: RPE_RS15995 and RPE_RS16000 and RPE_RS16005 and RPE_RS16010

81. KDO(2)-lipid IV A transport via ABC system (periplasm)
   H2O + ATP + KDO(2)-lipid IV(A) → Phosphate + ADP + H+ + KDO(2)-lipid IV(A)  (unknown)
   Genes: RPE_RS07280

82. Maltohexaose transport via ABC system (periplasm)
   H2O + ATP + Maltohexaose → Phosphate + ADP + H+ + Maltohexaose  (unknown)
   Genes: RPE_RS01525 or RPE_RS03320 or RPE_RS08600 or RPE_RS10280 or RPE_RS11040 or RPE_RS15955 or RPE_RS16075 or RPE_RS19255

83. Maltopentaose transport via ABC system (periplasm)
   H2O + ATP + Maltopentaose → Phosphate + ADP + H+ + Maltopentaose  (unknown)
   Genes: RPE_RS01525 or RPE_RS03320 or RPE_RS08600 or RPE_RS10280 or RPE_RS11040 or RPE_RS15955 or RPE_RS16075 or RPE_RS19255

84. Maltotriose transport via ABC system (periplasm), EC 3.6.3
   H2O + ATP + Maltotriose → Phosphate + ADP + H+ + Maltotriose  (unknown)
   Genes: RPE_RS01525 or RPE_RS03320 or RPE_RS08600 or RPE_RS10280 or RPE_RS11040 or RPE_RS15955 or RPE_RS16075 or RPE_RS19255

85. Maltotetraose transport via ABC system (periplasm), EC 3.6.3
   H2O + ATP + Maltotetraose → Phosphate + ADP + H+ + Maltotetraose  (unknown)
   Genes: RPE_RS01525 or RPE_RS03320 or RPE_RS08600 or RPE_RS10280 or RPE_RS11040 or RPE_RS15955 or RPE_RS16075 or RPE_RS19255

86. Maltose transport via ABC system (periplasm), EC 3.6.3.19
   H2O + ATP + Maltose → Phosphate + ADP + H+ + Maltose  (unknown)
   Genes: RPE_RS01525 or RPE_RS03320 or RPE_RS08600 or RPE_RS10280 or RPE_RS11040 or RPE_RS15955 or RPE_RS16075 or RPE_RS19255

87. Maltose transport via PEP:Pyr PTS (periplasm)
   Phosphoenolpyruvate + Maltose → Pyruvate + Maltose 6'-phosphate  (unknown)
   Genes: RPE_RS00800

88. 2-O-alpha-mannosyl-D-glycerate transport via PEP:Pyr PTS (periplasm)
   Phosphoenolpyruvate + 2(alpha-D-Mannosyl)-D-glycerate → Pyruvate + 2(alpha-D-Mannosyl-6-phosphate)-D-glycerate  (unknown)
   Genes: RPE_RS02170 and RPE_RS00800

89. D-mannose transport via PEP:Pyr PTS (periplasm)
   Phosphoenolpyruvate + D-Mannose → Pyruvate + D-Mannose 6-phosphate  (unknown)
   Genes: RPE_RS00800

90. Methylpshophonic acid abc transporter
   H2O + ATP + Methylphosphonic acid → Phosphate + ADP + H+ + Methylphosphonic acid  (unknown)
   Genes: RPE_RS15620 and RPE_RS15625 and RPE_RS15630 and RPE_RS15635

91. D-methionine transport via ABC system (periplasm)
   H2O + ATP + D-Methionine → Phosphate + ADP + H+ + D-Methionine  (unknown)
   Genes: RPE_RS15935 and RPE_RS15945 and RPE_RS15950 and RPE_RS15955

92. L-methionine transport via ABC system (periplasm)
   H2O + ATP + L-Methionine → Phosphate + ADP + H+ + L-Methionine  (unknown)
   Genes: RPE_RS01525 or RPE_RS03320 or RPE_RS08600 or RPE_RS10280 or RPE_RS11040 or RPE_RS15955 or RPE_RS16075 or RPE_RS19255

93. Mannitol transport via PEP:Pyr PTS (periplasm)
   Phosphoenolpyruvate + D-Mannitol → Pyruvate + D-Mannitol 1-phosphate  (unknown)
   Genes: RPE_RS00800

94. Methanesulfonate transport via ABC system (periplasm)
   H2O + ATP + Methanesulfonate → Phosphate + ADP + H+ + Methanesulfonate  (unknown)
   Genes: RPE_RS15995 and RPE_RS16005 and RPE_RS16010

95. Ornithine transport via ABC system (periplasm), EC 3.6.3.21
   H2O + ATP + Ornithine → Phosphate + ADP + H+ + Ornithine  (unknown)
   Genes: RPE_RS01525 or RPE_RS03320 or RPE_RS08600 or RPE_RS10280 or RPE_RS11040 or RPE_RS15955 or RPE_RS16075 or RPE_RS19255

96. Phosphatidate transport via ABC system (n-C12:0, periplasm)
   H2O + ATP + 1,2-didodecanoyl-sn-glycerol 3-phosphate → Phosphate + ADP + H+ + 1,2-didodecanoyl-sn-glycerol 3-phosphate  (unknown)
   Genes: RPE_RS07280

97. Phosphatidate transport via ABC system (n-C14:0, periplasm)
   H2O + ATP + 1,2-ditetradecanoyl-sn-glycerol 3-phosphate → Phosphate + ADP + H+ + 1,2-ditetradecanoyl-sn-glycerol 3-phosphate  (unknown)
   Genes: RPE_RS07280

98. Phosphatidate transport via ABC system (n-C14:1, periplasm)
   H2O + ATP + 1,2-ditetradec-7-enoyl-sn-glycerol 3-phosphate → Phosphate + ADP + H+ + 1,2-ditetradec-7-enoyl-sn-glycerol 3-phosphate  (unknown)
   Genes: RPE_RS07280

99. Phosphatidate transport via ABC system (n-C16:0, periplasm)
   H2O + ATP + 1,2-dihexadecanoyl-sn-glycerol 3-phosphate → Phosphate + ADP + H+ + 1,2-dihexadecanoyl-sn-glycerol 3-phosphate  (unknown)
   Genes: RPE_RS07280

100. Phosphatidate transport via ABC system (n-C16:1, periplasm)
   H2O + ATP + 1,2-dihexadec-9-enoyl-sn-glycerol 3-phosphate → Phosphate + ADP + H+ + 1,2-dihexadec-9-enoyl-sn-glycerol 3-phosphate  (unknown)
   Genes: RPE_RS07280

101. Phosphatidate transport via ABC system (n-C18:0, periplasm)
   H2O + ATP + 1,2-dioctadecanoyl-sn-glycerol 3-phosphate → Phosphate + ADP + H+ + 1,2-dioctadecanoyl-sn-glycerol 3-phosphate  (unknown)
   Genes: RPE_RS07280

102. Phosphatidate transport via ABC system (n-C18:1, periplasm)
   H2O + ATP + 1,2-dioctadec-11-enoyl-sn-glycerol 3-phosphate → Phosphate + ADP + H+ + 1,2-dioctadec-11-enoyl-sn-glycerol 3-phosphate  (unknown)
   Genes: RPE_RS07280

103. Phosphatidylethanolamine transport via ABC system (n-C12:0, periplasm)
   H2O + ATP + Phosphatidylethanolamine (didodecanoyl, n-C12:0) → Phosphate + ADP + H+ + Phosphatidylethanolamine (didodecanoyl, n-C12:0)  (unknown)
   Genes: RPE_RS07280

104. Phosphatidylethanolamine transport via ABC system (n-C14:0, periplasm)
   H2O + ATP + Phosphatidylethanolamine (ditetradecanoyl, n-C14:0) → Phosphate + ADP + H+ + Phosphatidylethanolamine (ditetradecanoyl, n-C14:0)  (unknown)
   Genes: RPE_RS07280

105. Phosphatidylethanolamine transport via ABC system (n-C14:1, periplasm)
   H2O + ATP + Phosphatidylethanolamine (ditetradec-7-enoyl, n-C14:1) → Phosphate + ADP + H+ + Phosphatidylethanolamine (ditetradec-7-enoyl, n-C14:1)  (unknown)
   Genes: RPE_RS07280

106. Phosphatidylethanolamine transport via ABC system (n-C16:0, periplasm)
   H2O + ATP + Phosphatidylethanolamine (dihexadecanoyl, n-C16:0) → Phosphate + ADP + H+ + Phosphatidylethanolamine (dihexadecanoyl, n-C16:0)  (unknown)
   Genes: RPE_RS07280

Subsystem: Transport, Inner Membrane